Microcystis_aeruginosa_PCC_9701_net_KBase_model (jackmeersman/ComputationalBiologyResearch): Fatty acid biosynthesis
Organism: Microcystis aeruginosa PCC 9701
27 reactions and 30 genes.
The model file names no subsystems; reactions are grouped by the subsystem or pathway that their identifiers have in BiGG, VMH, KEGG or MetaCyc, so a group may be only a fragment of its pathway.

1. Dodecanoyl acyl carrier protein malonyl CoA C acyltransferasedecarboxylating oxoacyl and enoyl reducing (rxn05324_c0), EC 1.3.1.9, 2.3.1.86
   NADH + 2 H+ + (2E)-Dodecenoyl-[acp] → NAD + Dodecanoyl-ACP  (cytosol_0)
   Genes: kb|g.27461.CDS.1073

2. dodecanoyl acyl carrier protein malonyl acyl carrier protein C acyltransferase decarboxylating (rxn05345_c0), EC 2.3.1.179, 2.3.1.180, 2.3.1.41
   Dodecanoyl-ACP + Malonyl-acyl-carrierprotein- → CO2 + 3-oxotetradecanoyl-acp + ACP  (cytosol_0)
   Genes: ((kb|g.27461.CDS.2814) and (kb|g.27461.CDS.1049 or kb|g.27461.CDS.1327)) or ((kb|g.27461.CDS.829))

3. 3R 3 Hydroxytetradecanoyl acyl carrier protein NADP oxidoreductase (rxn05342_c0), EC 1.1.1.100, 2.3.1.85, 2.3.1.86
   NADP + HMA ⇌ NADPH + 3-oxotetradecanoyl-acp  (cytosol_0)
   Genes: kb|g.27461.CDS.908 or kb|g.27461.CDS.2032 or kb|g.27461.CDS.2569 or kb|g.27461.CDS.649

4. Acyl carrier protein acetyltransferase (rxn05458_c0)
   CoA + H+ + hexadecanoyl-acp ⇌ Palmitoyl-CoA + ACP  (cytosol_0)
   Genes: kb|g.27461.CDS.2241 or kb|g.27461.CDS.381

5. Malonyl CoA acyl carrier protein S malonyltransferase (rxn05465_c0), EC 2.3.1.39, 2.3.1.85, 2.3.1.86
   H+ + Malonyl-CoA + ACP ⇌ CoA + Malonyl-acyl-carrierprotein-  (cytosol_0)
   Genes: kb|g.27461.CDS.381 or kb|g.27461.CDS.2241

6. butyryl acyl carrier protein malonyl acyl carrier protein C acyltransferase decarboxylating (rxn05346_c0), EC 2.3.1.179, 2.3.1.180, 2.3.1.41
   Butyryl-ACP + Malonyl-acyl-carrierprotein- → CO2 + 3-Oxohexanoyl-[acp] + ACP  (cytosol_0)
   Genes: ((kb|g.27461.CDS.2814) and (kb|g.27461.CDS.1049 or kb|g.27461.CDS.1327)) or ((kb|g.27461.CDS.829))

7. (3R)-3-Hydroxyhexanoyl-[acyl-carrier-protein]:NADP+ oxidoreductase (rxn05337_c0), EC 1.1.1.100, 2.3.1.85, 2.3.1.86
   NADP + D-3-Hydroxyhexanoyl-[acp] ⇌ NADPH + 3-Oxohexanoyl-[acp]  (cytosol_0)
   Genes: kb|g.27461.CDS.908 or kb|g.27461.CDS.2032 or kb|g.27461.CDS.2569 or kb|g.27461.CDS.649

8. acetyl-CoA:[acyl-carrier-protein] S-acetyltransferase (rxn05349_c0), EC 2.3.1.179, 2.3.1.180, 2.3.1.38
   Acetyl-CoA + ACP ⇌ CoA + Acetyl-ACP  (cytosol_0)
   Genes: (kb|g.27461.CDS.1327 or kb|g.27461.CDS.1049) and (kb|g.27461.CDS.2814)

9. Acyl acyl carrier protein malonyl acyl carrier protein C acyltransferase decarboxylating (rxn05347_c0), EC 2.3.1.179, 2.3.1.180, 2.3.1.41
   Malonyl-acyl-carrierprotein- + Acetyl-ACP → CO2 + Acetoacetyl-ACP + ACP  (cytosol_0)
   Genes: ((kb|g.27461.CDS.2814) and (kb|g.27461.CDS.1049 or kb|g.27461.CDS.1327)) or ((kb|g.27461.CDS.829))

10. (3R)-3-Hydroxybutanoyl-[acyl-carrier protein]:NADP+ oxidoreductase (rxn05339_c0), EC 1.1.1.100, 2.3.1.85, 2.3.1.86
   NADP + (R)-3-Hydroxybutanoyl-[acyl-carrier protein] ⇌ NADPH + Acetoacetyl-ACP  (cytosol_0)
   Genes: kb|g.27461.CDS.2032 or kb|g.27461.CDS.908 or kb|g.27461.CDS.649 or kb|g.27461.CDS.2569

11. hexanoyl acyl carrier protein malonyl acyl carrier protein C acyltransferase decarboxylating (rxn05350_c0), EC 2.3.1.179, 2.3.1.180, 2.3.1.41
   H+ + Hexanoyl-ACP + Malonyl-acyl-carrierprotein- → CO2 + 3-oxooctanoyl-acp + ACP  (cytosol_0)
   Genes: ((kb|g.27461.CDS.1327 or kb|g.27461.CDS.1049) and (kb|g.27461.CDS.2814)) or ((kb|g.27461.CDS.829))

12. (3R)-3-Hydroxyoctanoyl-[acyl-carrier-protein]:NADP+ oxidoreductase (rxn05341_c0), EC 1.1.1.100, 2.3.1.85, 2.3.1.86
   NADP + (R)-3-Hydroxyoctanoyl-[acyl-carrier protein] ⇌ NADPH + H+ + 3-oxooctanoyl-acp  (cytosol_0)
   Genes: kb|g.27461.CDS.649 or kb|g.27461.CDS.2569 or kb|g.27461.CDS.2032 or kb|g.27461.CDS.908

13. Decanoyl acyl carrier protein malonyl acyl carrier protein C acyltransferase decarboxylating (rxn05348_c0), EC 2.3.1.179, 2.3.1.180, 2.3.1.41
   Decanoyl-ACP + Malonyl-acyl-carrierprotein- → CO2 + 3-oxododecanoyl-acp + ACP  (cytosol_0)
   Genes: ((kb|g.27461.CDS.1049 or kb|g.27461.CDS.1327) and (kb|g.27461.CDS.2814)) or ((kb|g.27461.CDS.829))

14. (3R)-3-Hydroxydodecanoyl-[acyl-carrier-protein]:NADP+ oxidoreductase (rxn05340_c0), EC 1.1.1.100, 2.3.1.85, 2.3.1.86
   NADP + D-3-Hydroxydodecanoyl-[acp] ⇌ NADPH + 3-oxododecanoyl-acp  (cytosol_0)
   Genes: kb|g.27461.CDS.2569 or kb|g.27461.CDS.649 or kb|g.27461.CDS.908 or kb|g.27461.CDS.2032

15. Tetradecanoyl acyl carrier protein malonyl acyl carrier protein C acyltransferase decarboxylating (rxn05344_c0), EC 2.3.1.179, 2.3.1.180, 2.3.1.41
   Myristoyl-ACP + Malonyl-acyl-carrierprotein- → CO2 + 3-oxohexadecanoyl-acp + ACP  (cytosol_0)
   Genes: ((kb|g.27461.CDS.1049 or kb|g.27461.CDS.1327) and (kb|g.27461.CDS.2814)) or ((kb|g.27461.CDS.829))

16. (3R)-3-Hydroxypalmitoyl-[acyl-carrier-protein]:NADP+ oxidoreductase (rxn05336_c0), EC 1.1.1.100, 2.3.1.85, 2.3.1.86
   NADP + R-3-hydroxypalmitoyl-acyl-carrierprotein- ⇌ NADPH + 3-oxohexadecanoyl-acp  (cytosol_0)
   Genes: kb|g.27461.CDS.2032 or kb|g.27461.CDS.908 or kb|g.27461.CDS.649 or kb|g.27461.CDS.2569

17. Octanoyl acyl carrier protein malonyl acyl carrier protein C acyltransferase decarboxylating (rxn05343_c0), EC 2.3.1.179, 2.3.1.180, 2.3.1.41
   Octanoyl-ACP + Malonyl-acyl-carrierprotein- → CO2 + 3-oxodecanoyl-acp + ACP  (cytosol_0)
   Genes: ((kb|g.27461.CDS.1049 or kb|g.27461.CDS.1327) and (kb|g.27461.CDS.2814)) or ((kb|g.27461.CDS.829))

18. (3R)-3-Hydroxydecanoyl-[acyl-carrier-protein]:NADP+ oxidoreductase (rxn05338_c0), EC 1.1.1.100, 2.3.1.85, 2.3.1.86
   NADP + (R)-3-Hydroxydecanoyl-[acyl-carrier protein] ⇌ NADPH + H+ + 3-oxodecanoyl-acp  (cytosol_0)
   Genes: kb|g.27461.CDS.2032 or kb|g.27461.CDS.908 or kb|g.27461.CDS.649 or kb|g.27461.CDS.2569

19. Decanoyl acyl carrier protein malonyl CoA C acyltransferasedecarboxylating oxoacyl and enoyl reducing (rxn05327_c0), EC 1.3.1.9, 2.3.1.86
   NADH + 2 H+ + (2E)-Decenoyl-[acp] → NAD + Decanoyl-ACP  (cytosol_0)
   Genes: kb|g.27461.CDS.1073

20. Butyryl acyl carrier protein malonyl CoA C acyltransferasedecarboxylating oxoacyl and enoyl reducing (rxn05322_c0), EC 1.3.1.9, 2.3.1.86
   NADH + 2 H+ + But-2-enoyl-[acyl-carrier protein] → NAD + Butyryl-ACP  (cytosol_0)
   Genes: kb|g.27461.CDS.1073

21. rxn07579 (rxn07579_c0), EC 1.3.1.-, 1.3.1.9
   NADH + H+ + (2E)-Octadecenoyl-[acp] ⇌ NAD + Stearoyl-[acyl-carrier protein]  (cytosol_0)
   Genes: kb|g.27461.CDS.1073

22. Octanoyl acyl carrier protein malonyl CoA C acyltransferasedecarboxylating oxoacyl and enoyl reducing (rxn05325_c0), EC 1.3.1.9, 2.3.1.86
   NADH + H+ + (2E)-Octenoyl-[acp] → NAD + Octanoyl-ACP  (cytosol_0)
   Genes: kb|g.27461.CDS.1073

23. Palmitate:CoA ligase (AMP-forming) (rxn00947_c0), EC 6.2.1.3
   ATP + CoA + Palmitate → PPi + AMP + H+ + Palmitoyl-CoA  (cytosol_0)
   Genes: kb|g.27461.CDS.3856 or kb|g.27461.CDS.3872 or kb|g.27461.CDS.303 or kb|g.27461.CDS.4783 or kb|g.27461.CDS.2199 or kb|g.27461.CDS.325 or kb|g.27461.CDS.3422 or kb|g.27461.CDS.2759 or kb|g.27461.CDS.2908 or kb|g.27461.CDS.2804 or kb|g.27461.CDS.4648 or kb|g.27461.CDS.2955 or kb|g.27461.CDS.4369 or kb|g.27461.CDS.3716 or kb|g.27461.CDS.2832 or kb|g.27461.CDS.3983 or kb|g.27461.CDS.125 or kb|g.27461.CDS.2661

24. Acetyl-CoA:carbon-dioxide ligase (ADP-forming) (rxn00533_c0), EC 6.4.1.2
   ATP + Acetyl-CoA + H2CO3 ⇌ ADP + Phosphate + H+ + Malonyl-CoA  (cytosol_0)
   Genes: kb|g.27461.CDS.3803

25. Hexadecanoyl acyl carrier protein malonyl CoA C acyltransferasedecarboxylating oxoacyl and enoyl reducing (rxn05328_c0), EC 1.3.1.9, 2.3.1.86
   NADH + H+ + (2E)-Hexadecenoyl-[acp] → NAD + hexadecanoyl-acp  (cytosol_0)
   Genes: kb|g.27461.CDS.1073

26. Tetradecanoyl acyl carrier protein malonyl CoA C acyltransferasedecarboxylating oxoacyl and enoyl reducing (rxn05323_c0), EC 1.3.1.9, 2.3.1.86
   NADH + 2 H+ + (2E)-Tetradecenoyl-[acp] → NAD + Myristoyl-ACP  (cytosol_0)
   Genes: kb|g.27461.CDS.1073

27. Hexanoyl acyl carrier protein malonyl CoA C acyltransferasedecarboxylating oxoacyl and enoyl reducing (rxn05326_c0), EC 1.3.1.9, 2.3.1.86
   NADH + H+ + (2E)-Hexenoyl-[acp] → NAD + Hexanoyl-ACP  (cytosol_0)
   Genes: kb|g.27461.CDS.1073

Genes: kb|g.27461.CDS.2814, kb|g.27461.CDS.1049, kb|g.27461.CDS.1327, kb|g.27461.CDS.829, kb|g.27461.CDS.1073, kb|g.27461.CDS.2241, kb|g.27461.CDS.381, kb|g.27461.CDS.2032, kb|g.27461.CDS.908, kb|g.27461.CDS.649, kb|g.27461.CDS.2569, kb|g.27461.CDS.3856, kb|g.27461.CDS.3872, kb|g.27461.CDS.303, kb|g.27461.CDS.4783, kb|g.27461.CDS.2199, kb|g.27461.CDS.325, kb|g.27461.CDS.3422, kb|g.27461.CDS.2759, kb|g.27461.CDS.2908, kb|g.27461.CDS.2804, kb|g.27461.CDS.4648, kb|g.27461.CDS.2955, kb|g.27461.CDS.4369, kb|g.27461.CDS.3716, kb|g.27461.CDS.2832, kb|g.27461.CDS.3983, kb|g.27461.CDS.125, kb|g.27461.CDS.2661, kb|g.27461.CDS.3803